One subsystem of reduced_model_S14 (LewisLabUCSD/iCHO3K), a genome-scale metabolic model of an organism or community that the file does not name: 10 reactions and 5 genes.

1. hypothetical enyme, EC 3.1.3.74
   h2o + pyridoxamine 5'-phosphate → phosphate + pyridoxamine  (cytosol)
   Genes: Phospho2 or Pdxp

2. pyridoxamine kinase, EC 2.7.1.35
   atp c10h12n5o13p3 + pyridoxamine → H+ + adp c10h12n5o10p2 + pyridoxamine 5'-phosphate  (cytosol)
   Genes: Pdxk or LOC100751202

3. pyridoxamine 5'-phosphate oxidase
   h2o + o2 + pyridoxamine 5'-phosphate ⇌ ammonium + hydrogen peroxide + pyridoxal 5'-phosphate  (cytosol)
   Genes: Pnpo

4. pyridoxine 5'-phosphate oxidase
   o2 + pyridoxine 5'-phosphate ⇌ hydrogen peroxide + pyridoxal 5'-phosphate  (cytosol)
   Genes: Pnpo

5. Pyridoxal 5-phosphate phosphatase, EC 3.1.3.74
   h2o + pyridoxal 5'-phosphate → phosphate + pyridoxal  (cytosol)
   Genes: Phospho2 or Pdxp

6. pyridoxal kinase, EC 2.7.1.35
   atp c10h12n5o13p3 + pyridoxal → H+ + adp c10h12n5o10p2 + pyridoxal 5'-phosphate  (cytosol)
   Genes: Pdxk or LOC100751202

7. 4-Methyl-2-oxopentanoate:lipoamide oxidoreductase(decarboxylating and acceptor-2-methylpropanoylating)
   h2o + o2 + pyridoxamine → ammonium + hydrogen peroxide + pyridoxal  (cytosol)
   Genes: Pnpo

8. Pyridoxine 5-phosphate phosphatase, EC 3.1.3.74
   h2o + pyridoxine 5'-phosphate → phosphate + pyridoxine  (cytosol)
   Genes: Phospho2 or Pdxp

9. pyridoxine kinase, EC 2.7.1.35
   atp c10h12n5o13p3 + pyridoxine → H+ + adp c10h12n5o10p2 + pyridoxine 5'-phosphate  (cytosol)
   Genes: Pdxk or LOC100751202

10. pyridoxine oxidase
   o2 + pyridoxine → hydrogen peroxide + pyridoxal  (cytosol)
   Genes: Pnpo

Subsystem: VITAMIN B6 METABOLISM